# Acarbose and validamycin biosynthesis - Flavobacterium sp. SLB02
KEGG pathway flz00525
Organism: Flavobacterium sp. SLB02 (Prokaryotes > Bacteria > Bacteroidota > Flavobacterium)
Derived from the reference map by orthology, which does not show that the pathway is active here.
Only part of this genome's gene assignments is listed here.
Class: Metabolism > Biosynthesis of other secondary metabolites

Reactions
  D-Glucose 1-phosphate => dTDP-glucose. dTTP + D-Glucose 1-phosphate <=> Diphosphate + dTDP-glucose (R02328, EC 2.7.7.24). Catalysed by glucose-1-phosphate thymidylyltransferase: rfbA (GIY83_23165).
